Cardiolipin Biosynthesis CL(10:0/18:1(9Z)/22:1(9Z)/22:1(11Z)) (SMP0005010, PW005808)

Organism: Saccharomyces cerevisiae
Category: Metabolite Pathway / Metabolic

Steps
1. Hydrogen Ion + Glycerone phosphate + NADPH => NADP + Glycerol 3-phosphate
2. (2E)-Hexadecenoyl-CoA + Glycerol 3-phosphate => Coenzyme A + 1-palmitoylglycerol 3-phosphate; enzyme: Glycerol-3-phosphate O-acyltransferase (GPT2, SCT1)
3. Palmityl-CoA + 1-palmitoylglycerol 3-phosphate => Coenzyme A + PA(10:0/18:1(9Z)); enzyme: oleoyl-CoA: lysophosphatidate acyltransferase (LOA1, ALE1, TGL4, SLC1, TGL5)
4. Transport: PA(10:0/18:1(9Z)) [Mitochondrial Outer Membrane] => PA(10:0/18:1(9Z)) [Inner Membrane]; transporter: Ups1/Mdm35p heterodimer (UPS1, MDM35)
5. Transport: PA(10:0/18:1(9Z)) [Endoplasmic Reticulum] => PA(10:0/18:1(9Z)) [Mitochondrial Outer Membrane]; transporter: ERMES COMPLEX (MMM1, MDM12, MDM10, MDM34)
6. Cytidine triphosphate + Hydrogen Ion + PA(10:0/18:1(9Z)) => CDP-DG(10:0/18:1(9Z)) + Pyrophosphate; enzyme: Phosphatidate cytidylyltransferase (CDS1, TAM41); EC 2.7.7.41
7. CDP-DG(10:0/18:1(9Z)) + Glycerol 3-phosphate => Cytidine monophosphate + PGP(16:0/16:0) + Hydrogen Ion; enzyme: CDP-diacylglycerol--glycerol-3-phosphate 3-phosphatidyltransferase (PGS1); EC 2.7.8.5
8. Water + PGP(16:0/16:0) => PG(16:0/16:0) + Phosphate; enzyme: Phosphatidylglycerophosphatase GEP4, mitochondrial (GEP4); EC 3.1.3.27
9. PG(16:0/16:0) + CDP-DG(16:0/16:0) => Cytidine monophosphate + Hydrogen Ion + CL(10:0/18:1(9Z)/22:1(9Z)/22:1(11Z)); enzyme: Cardiolipin synthase (CMP-forming) (CRD1); EC 2.7.8.41
10. CL(10:0/18:1(9Z)/22:1(9Z)/22:1(11Z)) => CL(10:0/18:1(9Z)/22:1(9Z)/22:1(11Z)) (the change is not specified)
11. CL(10:0/18:1(9Z)/22:1(9Z)/22:1(11Z)) => 1-MLCL(0:0/16:0/16:0/16:0); enzyme: lipase Cldp1 (CENPK1137D_3078)
12. 1-MLCL(0:0/16:0/16:0/16:0) => 2-MLCL(16:0/16:0/16:0/0:0)
13. 2-MLCL(16:0/16:0/16:0/0:0) => 2-MLCL(16:0/16:0/16:0/0:0) (the change is not specified)
14. 2-MLCL(16:0/16:0/16:0/0:0) => CL(10:0/18:1(9Z)/22:1(9Z)/22:1(11Z)); enzyme: transacylase Taz1p (CENPK1137D_1833)

Proteins
Glycerol-3-phosphate O-acyltransferase 2 (GPT2, P36148); Glycerol-3-phosphate O-acyltransferase 1 (SCT1, P32784); acyl-CoA:lyso-phospholipid acyltransferase (ALE1, Q08548); Probable 1-acyl-sn-glycerol-3-phosphate acyltransferase (SLC1, P33333); Lipase 4 (TGL4, P36165); Lysophosphatidic acid:oleoyl-CoA acyltransferase 1 (LOA1, Q06508); Lipase 5 (TGL5, Q12043); CDP-diacylglycerol--glycerol-3-phosphate 3-phosphatidyltransferase (PGS1, P25578); Phosphatidate cytidylyltransferase, mitochondrial (TAM41, P53230); Phosphatidylglycerophosphatase GEP4, mitochondrial (GEP4, P38812); Protein UPS1, mitochondrial (UPS1, Q05776); Mitochondrial distribution and morphology protein 34 (MDM34, P53083); Phosphatidate cytidylyltransferase (CDS1, P38221); Mitochondrial distribution and morphology protein 35 (MDM35, O60200); Maintenance of mitochondrial morphology protein 1 (MMM1, P41800); Mitochondrial distribution and morphology protein 10 (MDM10, P18409); Mitochondrial distribution and morphology protein 12 (MDM12, Q92328); Cardiolipin synthase (CMP-forming) (CRD1, Q07560); lipase Cldp1 (CENPK1137D_3078, N1P9W4); transacylase Taz1p (CENPK1137D_1833, N1NWI7)

Metabolites
(2E)-Hexadecenoyl-CoA; 1-MLCL(0:0/16:0/16:0/16:0); 1-palmitoylglycerol 3-phosphate; 2-MLCL(16:0/16:0/16:0/0:0); CDP-DG(10:0/18:1(9Z)); CDP-DG(16:0/16:0); CL(10:0/18:1(9Z)/22:1(9Z)/22:1(11Z)); Coenzyme A; Cytidine monophosphate; Cytidine triphosphate; Glycerol 3-phosphate; Glycerone phosphate; Hydrogen Ion; NADP; NADPH; PA(10:0/18:1(9Z)); PG(16:0/16:0); PGP(16:0/16:0); Palmityl-CoA; Phosphate; Pyrophosphate; Water

Summary
The biosynthesis of cardiolipin (CL) begins in the endoplasmic reticulum. Glycerone phosphate interacts with an NADPH resulting in the release of NADP and glycerol 3-phosphate. Glycerol 3-phosphate reacts with glycerol-3-phosphate O-acyltransferase resulting in the release of 1-acyl-sn-glycerol 3-phosphate (lysophosphatidic acid or LysoPA). The resulting compound reacts with an acyl-CoA via lysophosphatidate acyltransferase, resulting in the release of a phosphatidic acid (PA or 1,2-diacyl-sn-glycerol 3-phosphate). Phosphatidic acid is transported to the mitochondrial outer membrane. Once in, it gets transported into the mitochondrial inner membrane. The phosphatidic acid reacts with cytidine triphosphate through a phosphatidate cytidyltransferase resulting in the release of a CDP-diacylglycerol (CDP-DG). The resulting compound reacts with a glycerol 3-phosphate through a CDP-diacylglycerol-glycerol-3-phosphate 3-phosphatidyltransferase resulting in the release of cytidine monophosphate and phosphatidylglycerophosphate (PGP). PGP reacts with phosphatidylglycerophosphatase GEP4 resulting in the release of phosphatidylglycerol (PG). PG reacts with a CDP-DG through a cardiolipin synthase resulting in the release of CL and cytidine monophosphate. Cardiolipin remodelling begins with the removal of an acyl chain to form 1-monolysocardiolipin (1-MLCL) via the lipase Cld1p. This is followed by the enzyme Taz1p transferring an acyl chain from a phospholipid (e.g. phosphatidylcholine) to reform cardiolipin.

References
PMID 8196651, PMID 7961476, PMID 15210723, PMID 7476212, PMID 8789261, PMID 9169874, PMID 11544256, PMID 8196765, PMID 24374639, PMID 7608137, PMID 1332308, PMID 8972579, PMID 8203164